Reactions with no subsystem in Campylobacter jejuni subsp jejuni H22082
Subsystem of AGORA2 Campylobacter jejuni subsp jejuni H22082, a genome-scale metabolic model of Campylobacter jejuni subsp jejuni H22082, version 2.01. It holds 20 reactions and 7 genes.

1. ATP synthase (four protons for one ATP), periplasmatic
   ADP [cytosol] + 4 proton [periplasm] + hydrogenphosphate [cytosol] → ATP [cytosol] + Water [cytosol] + 3 proton [cytosol]

2. cytochrome oxidase bd (ubiquinol-8: 2 protons), periplasmatic
   2 proton [cytosol] + 0.5 O2 [cytosol] + Ubiquinol-8 [cytosol] → Water [cytosol] + 2 proton [periplasm] + Ubiquinone-8 [cytosol]

3. flavin reductase (NAD), EC 1.5.1.36, 1.5.1.41
   proton + Nicotinamide adenine dinucleotide - reduced + Riboflavin → Nicotinamide adenine dinucleotide + Reduced riboflavin  (cytosol)
   Genes: CJJH22082_RS0105135

4. hydrogenase (ubiquinone-8: 2 protons), periplasmatic
   Hydrogen [cytosol] + 2 proton [cytosol] + Ubiquinone-8 [cytosol] → 2 proton [periplasm] + Ubiquinol-8 [cytosol]

5. NADH dehydrogenase (ubiquinone-8 & 3.5 protons), periplasmatic
   4.5 proton [cytosol] + Nicotinamide adenine dinucleotide - reduced [cytosol] + Ubiquinone-8 [cytosol] → 3.5 proton [periplasm] + Nicotinamide adenine dinucleotide [cytosol] + Ubiquinol-8 [cytosol]

6. Respiratory nitrate reductase, periplasmic (Ubiquinol), periplasmatic
   Nitrate [periplasm] + Ubiquinol-8 [cytosol] → Water [periplasm] + Nitrite [periplasm] + Ubiquinone-8 [cytosol]

7. Ammonia-forming cytochrome c nitrite reductase, periplasmic (Menaquinol), periplasmatic
   2 proton [periplasm] + 3 Menaquinol 8 [cytosol] + Nitrite [periplasm] → 2 Water [periplasm] + 3 Menaquinone 8 [cytosol] + Ammonium [periplasm]

8. Hydrogenase (menaquinone8: 2 protons), periplasmatic
   Hydrogen [cytosol] + 2 proton [cytosol] + Menaquinone 8 [cytosol] → 2 proton [periplasm] + Menaquinol 8 [cytosol]

9. Cytochrome oxidase, proton pump (Menaquinol), periplasmatic
   4 proton [cytosol] + Menaquinol 8 [cytosol] + 0.5 O2 [cytosol] → Water [cytosol] + 4 proton [periplasm] + Menaquinone 8 [cytosol]

10. bio1
   0.0030965 10-Formyltetrahydrofolate + 0.0030965 2-Demethylmenaquinone 8 + 0.0030965 5-Methyltetrahydrofolate + 0.0030965 acyl carrier protein + 0.025011 Peptidoglycan polymer (n subunits) + 0.0030965 Adenosylcobalamin + 0.42793 L-alanine + 0.0030965 S-Adenosyl-L-methionine + 0.2467 L-arginine + 0.20083 L-asparagine + 0.20083 L-aspartate + 40.1102 ATP + 0.0030965 calcium(2+) + 0.0030965 Chloride + 0.010648 cardiolipin (tetraoctadecanoyl, n-C18:0) + 0.010648 cardiolipin (14-methyl-hexadecanoyl, anteiso-C17) + 0.010648 cardiolipin (15-methyl-hexadecanoyl, iso-C17) + 0.0030965 Coenzyme A + 0.0030965 Co2+ + 0.025011 core oligosaccharide lipid A + 0.084104 CTP + 0.0030965 Cu2+ + 0.076147 L-cysteine + 0.022241 dATP + 0.0098066 dCTP + 0.0098066 dGTP + DNA replication + 0.02504 dTDP-L-rhamnose + 0.022241 dTTP + 0.0030965 Flavin adenine dinucleotide oxidized + 0.0030965 Fe2+ + 0.0030965 Fe3+ + 0.21909 L-glutamine + 0.21909 L-glutamate + 0.50987 Glycine + 0.0030965 Reduced glutathione + 0.13541 GTP + 35.5403 Water + 0.079264 L-histidine + 0.2418 L-isoleucine + 0.0030965 potassium + 0.02504 KDO(2)-lipid IV(A) with laurate + 0.37539 L-leucine + 0.28544 L-lysine + 0.1278 L-methionine + 0.0030965 magnesium + 0.0030965 Mn2+ + 0.0030965 Menaquinone 8 + 0.0030965 Nicotinamide adenine dinucleotide + 0.0030965 Nicotinamide adenine dinucleotide phosphate + 0.010648 phosphatidylethanolamine (dioctadecanoyl, n-C18:0) + 0.010648 Phosphatidylethanolamine (14-methyl-hexadecanoyl, anteiso-C17) + 0.010648 Phosphatidylethanolamine (15-methyl-hexadecanoyl, iso-C17) + 0.010648 Phosphatidylglycerol (dioctadecanoyl, n-C18:0) + 0.010648 Phosphatidylglycerol (14-methyl-hexadecanoyl, anteiso-C17) + 0.010648 Phosphatidylglycerol (15-methyl-hexadecanoyl, iso-C17) + 0.15452 L-phenylalanine + 0.0030965 Protoheme + 0.18435 L-proline + Protein biosynthesis + 0.0030965 Putrescine + 0.0030965 Pyridoxal 5-phosphate + 0.0030965 Ubiquinone-8 + 0.0030965 Riboflavin + RNA transcription + 0.17946 L-serine + 0.0030965 Siroheme + 0.0030965 sulfate + 0.0030965 Spermidine + 0.0030965 5,6,7,8-Tetrahydrofolate + 0.0030965 Thiamine diphosphate + 0.21107 L-threonine + 0.047202 L-tryptophan + 0.12068 L-tyrosine + 0.025011 Undecaprenyl diphosphate + 0.090832 UTP + 0.35223 L-valine + 0.0030965 Zinc → 0.025011 Peptidoglycan polymer (n-1 subunits) + 40 ADP + 0.0030965 apoprotein + Produced biomass + 0.0030965 Cobinamide + 0.0030965 5,6-Dimethylbenzimidazole + 40 proton + 39.9969 hydrogenphosphate + 0.48461 Diphosphate  (cytosol)

11. cytochrome oxidase bd (menaquinol-8: 2 protons), periplasmatic
   2 proton [cytosol] + Menaquinol 8 [cytosol] + 0.5 O2 [cytosol] → Water [cytosol] + 2 proton [periplasm] + Menaquinone 8 [cytosol]

12. Dimethyl sulfoxide reductase (Menaquinol), periplasmatic
   Dimethyl sulfoxide [periplasm] + Menaquinol 8 [cytosol] → Dimethyl sulfide [periplasm] + Water [periplasm] + Menaquinone 8 [cytosol]

13. Respiratory nitrate reductase, periplasmic (Menaquinol), periplasmatic
   Menaquinol 8 [cytosol] + Nitrate [periplasm] → Water [periplasm] + Menaquinone 8 [cytosol] + Nitrite [periplasm]

14. Ammonia-forming cytochrome c nitrite reductase, periplasmic (Ubiquinol), periplasmatic
   2 proton [periplasm] + Nitrite [periplasm] + 3 Ubiquinol-8 [cytosol] → 2 Water [periplasm] + Ammonium [periplasm] + 3 Ubiquinone-8 [cytosol]

15. Trimethylamine N-oxide reductase menaquinol 8 (extracellular) irreversible, periplasmatic
   proton [periplasm] + Menaquinol 8 [cytosol] + Trimethylamine N-oxide [periplasm] → Water [periplasm] + Menaquinone 8 [cytosol] + trimethylamine [periplasm]

16. Trimethylamine N-oxide reductase demethylmenaquinol 8 (extracellular), periplasmatic
   2-Demethylmenaquinol 8 [cytosol] + proton [periplasm] + Trimethylamine N-oxide [periplasm] ⇌ 2-Demethylmenaquinone 8 [cytosol] + Water [periplasm] + trimethylamine [periplasm]

17. Hydrogenase (Demethylmenaquinone-8: 2 protons), EC 1.12.99.6
   2-Demethylmenaquinone 8 + Hydrogen → 2-Demethylmenaquinol 8  (cytosol)
   Genes: CJJH22082_RS0101025 and unknown gene

18. Dimethyl sulfoxide reductase (2-demethylmenaquinone), periplasmatic
   2-Demethylmenaquinol 8 [cytosol] + Dimethyl sulfoxide [periplasm] → 2-Demethylmenaquinone 8 [cytosol] + Dimethyl sulfide [periplasm] + Water [periplasm]

19. cytochrome-c oxidase (2 protons), EC 1.9.3.1
   2 Ferrocytochrome C + 2 proton + 0.5 O2 → 2 Ferricytochrome c + Water  (cytosol)
   Genes: CJJH22082_RS0102695 or CJJH22082_RS0102690 or CJJH22082_RS0102685 or CJJH22082_RS0102680

20. Cytochrome c nitrite reductase, EC 1.7.2.2
   6 Ferricytochrome c + 2 Water + Ammonium ⇌ 6 Ferrocytochrome C + 8 proton + Nitrite  (cytosol)
   Genes: CJJH22082_RS0101230